# Base excision repair - Metamycoplasma hominis ATCC 27545
KEGG pathway mhom03410
Organism: Metamycoplasma hominis ATCC 27545 (Prokaryotes > Bacteria > Mycoplasmatota > Metamycoplasma)
Projected from a reference pathway through KEGG orthologs, so not all of it need apply to this organism.
Class: Genetic Information Processing > Replication and repair

Genes:
* ung (MLBD4_02530): uracil-DNA glycosylase [K03648; EC 3.2.2.27]
* mutM (MLBD4_02270): formamidopyrimidine-DNA glycosylase [K10563; EC 3.2.2.23, 4.2.99.18]
* nfo (MLBD4_01205): putative endonuclease IV [K01151; EC 3.1.21.2]
* ligA (MLBD4_01130): DNA ligase [K01972; EC 6.5.1.2]
